One subsystem of Lactobacillus plantarum strain CIF17A4 (Tjmoutinho/Lactobacillus), a genome-scale metabolic model of Lactiplantibacillus plantarum: 20 reactions and 16 genes.
The model file names no subsystems; reactions are grouped by the subsystem or pathway that their identifiers have in BiGG, VMH, KEGG or MetaCyc, so a group may be only a fragment of its pathway.

- H2O + H+ + Creatinine <=> NH3 + N-Methylhydantoin in the cytosol. Creatinine iminohydrolase (EC 3.5.4.1, 3.5.4.21), encoded by 1590_._342_._peg_._97.
- NH3 + 2,5-Dioxopentanoate => H2O + H+ + 1-Pyrroline-4-hydroxy-2-carboxylate in the cytosol. 1-Pyrroline-4-hydroxy-2-carboxylate aminohydrolase (decyclizing) (EC 3.5.4.22), encoded by 1590_._342_._peg_._95.
- H2O + NADP + gamma-glutamyl-gamma-butyraldehyde => NADPH + 2 H+ + gamma-Glutamyl-GABA in the cytosol. gamma-glutamyl-gamma aminobutyric acid dehydrogenase (EC 1.2.1.-), encoded by 1590_._342_._peg_._2261.
- 2-Oxoglutarate + N-Acetylornithine <=> L-Glutamate + 2-Acetamido-5-oxopentanoate in the cytosol. N2-Acetyl-L-ornithine:2-oxoglutarate aminotransferase (EC 2.6.1.11), encoded by 1590_._342_._peg_._1973.
- ATP + L-Glutamate <=> ADP + L-Glutamyl 5-phosphate in the cytosol. ATP:L-glutamate 5-phosphotransferase (EC 2.7.2.11), encoded by 1590_._342_._peg_._349.
- NADPH + H+ + L-Glutamyl 5-phosphate => NADP + Phosphate + L-Glutamate5-semialdehyde in the cytosol. L-glutamate-5-semialdehyde:NADP+ 5-oxidoreductase (phosphorylating) (EC 1.2.1.41), encoded by 1590_._342_._peg_._348.
- L-Glutamate5-semialdehyde => H2O + H+ + 1-Pyrroline-5-carboxylate in the cytosol. L-glutamate 5-semialdehyde dehydratase (spontaneous), no gene assigned.
- NADP + L-Proline <=> NADPH + 2 H+ + 1-Pyrroline-5-carboxylate in the cytosol. L-Proline:NADP+ 5-oxidoreductase (EC 1.5.1.2), encoded by 1590_._342_._peg_._1166.
- NAD + L-Proline <=> NADH + 2 H+ + 1-Pyrroline-5-carboxylate in the cytosol. L-Proline:NAD+ 5-oxidoreductase (EC 1.5.1.2), encoded by 1590_._342_._peg_._1166.
- Acetyl-CoA + L-Glutamate => CoA + H+ + N-Acetyl-L-glutamate in the cytosol. Acetyl-CoA:L-glutamate N-acetyltransferase (EC 2.3.1.1), encoded by 1590_._342_._peg_._1971.
- L-Glutamate + N-Acetylornithine <=> Ornithine + N-Acetyl-L-glutamate in the cytosol. N2-Acetyl-L-ornithine:L-glutamate N-acetyltransferase (EC 2.3.1.35), encoded by 1590_._342_._peg_._1971.
- Ornithine + H+ => CO2 + Putrescine in the cytosol. L-ornithine carboxy-lyase (putrescine-forming) (EC 4.1.1.17), encoded by 1590_._342_._peg_._602.
- L-Arginine + GABA <=> Ornithine + 4-Guanidinobutanoate in the cytosol. L-Arginine:4-aminobutanoate amidinotransferase (EC 2.1.4.1), encoded by 1590_._342_._peg_._418.
- Ornithine + Carbamoylphosphate => Phosphate + H+ + Citrulline in the cytosol. Carbamoyl-phosphate:L-ornithine carbamoyltransferase (EC 2.1.3.3), encoded by 1590_._342_._peg_._1974.
- ATP + N-Acetyl-L-glutamate <=> ADP + n-acetylglutamyl-phosphate in the cytosol. ATP:N-acetyl-L-glutamate 5-phosphotransferase (EC 2.7.2.8), encoded by 1590_._342_._peg_._1972 or 1590_._342_._peg_._1972.
- NADPH + H+ + n-acetylglutamyl-phosphate => NADP + Phosphate + 2-Acetamido-5-oxopentanoate in the cytosol. N-acetyl-L-glutamate-5-semialdehyde:NADP+ 5-oxidoreductase (phosphrylating) (EC 1.2.1.38), encoded by 1590_._342_._peg_._1970.
- H2O + 4-Guanidinobutanamide => NH3 + 4-Guanidinobutanoate in the cytosol. 4-Guanidinobutanamide amidohydrolase (EC 3.5.1.4), encoded by 1590_._342_._peg_._1901.
- Carbamoylphosphate + N-Acetylornithine => Phosphate + H+ + N-Acetyl-L-citrulline in the cytosol. carbamoyl-phosphate:N2-acetyl-L-ornithine carbamoyltransferase (EC 2.1.3.9), encoded by 1590_._342_._peg_._1083 or 1590_._342_._peg_._419.
- H2O + NAD + 4-Aminobutanal => NADH + 2 H+ + GABA in the cytosol. 4-aminobutanal:NAD+ 1-oxidoreductase (EC 1.2.1.-, 1.2.1.19, 1.2.1.3), encoded by 1590_._342_._peg_._2261.
- H2O + NAD + gamma-glutamyl-gamma-butyraldehyde => NADH + 2 H+ + gamma-Glutamyl-GABA in the cytosol. rxn05126 (EC 1.2.1.-), encoded by 1590_._342_._peg_._2261.

Subsystem: Arginine and proline metabolism